Fructose and mannose metabolism in Vibrio parahaemolyticus v110
Subsystem of AGORA2 Vibrio parahaemolyticus v110, a genome-scale metabolic model of Vibrio parahaemolyticus v110, version 2.01. It holds 15 reactions and 23 genes.

- D-Allose + ATP <-> ADP + D-Allose 6-phosphate + H+ in the cytosol. ATP:D-allose 6-phosphotransferase, encoded by WP_023584006.1 or WP_023625024.1.
- Allulose 6-phosphate <-> D-Fructose 6-phosphate in the cytosol. Allulose 6-phosphate epimerase (EC 5.1.3, 5.1.3.-), encoded by I605_RS0125100.
- ADP + D-Fructose 6-phosphate <-> AMP + D-Fructose 1,6-bisphosphate + H+ in the cytosol. ADP:D-fructose-6-phosphate 1-phosphotransferase, encoded by I605_RS0109285 or WP_017447445.1.
- D-Mannitol 1-phosphate + NAD+ <-> D-Fructose 6-phosphate + H+ + NADH in the cytosol. mannitol-1-phosphate 5-dehydrogenase (EC 1.1.1.17), encoded by (I605_RS0124415 or WP_023624882.1) or (WP_023624882.1 or I605_RS0124415).
- D-Mannose 6-phosphate <-> D-Fructose 6-phosphate in the cytosol. Mannose-6-Phosphate Isomerase (EC 5.3.1.8), encoded by I605_RS0108710 or WP_023623598.1.
- ATP + Erythritol <-> ADP + D-Erythritol 4-phosphate in the cytosol. ATP:erythritol 4-phosphotransferase, encoded by WP_023623154.1.
- beta-D-fructofuranose 2,6-bisphosphate(4-) + H2O -> D-Fructose 6-phosphate + phosphate in the cytosol. Fructose-2, 6-Bisphosphate 2-Phosphatase (EC 3.1.3.46), encoded by I605_RS0122830 or I605_RS0102125 or I605_RS0103660.
- ATP + L-fucose -> ADP + L-Fucose 1-phosphate + H+ in the cytosol. Fucokinase (EC 2.7.1.52), encoded by WP_005454244.1 or I605_RS0120640.
- ATP + D-Mannose -> ADP + H+ + D-Mannose 6-phosphate in the cytosol. Hexokinase (D-Mannose:ATP) (EC 2.7.1.1, 2.7.1.7), no gene assigned.
- H2O + mannotriose (beta-1,4) <-> D-Galactose + Melibiose in the cytosol. Alpha-galactosidase (EC 3.2.1.22), encoded by I605_RS0114290 or WP_023623995.1.
- D-Mannitol + NAD+ <-> D-Fructose + H+ + NADH in the cytosol. D-mannitol dehydrogenase (EC 1.1.1.67, 1.1.1.11), no gene assigned.
- ATP + D-Fructose -> ADP + D-Fructose 6-phosphate + H+ in the cytosol. Hexokinase (D-Fructose:ATP) (EC 2.7.1.1, 2.7.1.4), no gene assigned.
- ATP + D-Fructose -> ADP + D-Fructose 1-phosphate + H+ in the cytosol. Ketohexokinase (EC 2.7.1.3), encoded by I605_RS0117510.
- D-Fructose 1-phosphate <-> Dihydroxyacetone phosphate + D-Glyceraldehyde in the cytosol. D-Fructose 1-Phosphate D-Glyceraldehyde-3-Phosphate-Lyase (EC 4.1.2.13), encoded by I605_RS0105465.
- H2O + NAD+ + Salicylaldehyde <-> 2 H+ + NADH + Salicylic acid, o-Hydroxybenzoic acid in the cytosol. salicylaldehyde:NAD+ oxidoreductase, encoded by I605_RS0104660 or WP_005460137.1 or I605_RS0104930 or WP_005479551.1.

Genes: WP_023584006.1, WP_023625024.1, I605_RS0109285, WP_017447445.1, I605_RS0125100, WP_023623154.1, I605_RS0105465, I605_RS0122830, I605_RS0102125, I605_RS0103660, WP_005454244.1, I605_RS0120640, I605_RS0117510, I605_RS0124415, WP_023624882.1, I605_RS0108710, WP_023623598.1, I605_RS0114290, WP_023623995.1, I605_RS0104660, WP_005460137.1, I605_RS0104930, WP_005479551.1